Cell wall biosynthesis in Escherichia coli EC1845
Subsystem of AGORA2 Escherichia coli EC1845, a genome-scale metabolic model of Escherichia coli EC1845, version 2.01. It holds 39 reactions and 36 genes.

reaction | equation | compartment | EC | gene rule | PMID
CDPEAS: R07384 | CMP + 2 proton + Plasmenylethanolamine <=> 1-Alkenyl-2-acylglycerol + CDP-ethanolamine(1-) | cytosol | - | WP_000964134.1 or ECEC1845_RS24585 | -
ETHAAL: Ethanolamine ammonia-lyase | Ethanolamine => Acetaldehyde + Ammonium | cytosol | 4.3.1.7 | ECEC1845_RS10120 or (ECEC1845_RS10125 or WP_000372370.1) or (ECEC1845_RS17995 or WP_000423729.1) | -
ETHAP: Ethanolamine phosphorylase | Ethanolamine + hydrogenphosphate => (2-Aminoethyl)phosphonate + Hydrogen peroxide | cytosol | 4.99.1.- | ECEC1845_RS05865 | -
G1PACT: glucosamine-1-phosphate N-acetyltransferase | Acetyl-CoA + D-Glucosamine 1-phosphate => N-Acetyl-D-glucosamine 1-phosphate + Coenzyme A + proton | cytosol | 2.3.1.157 | 1005540.3.4465_5_4.peg | -
GLNSP1: glutamine synthetase (uaaAgld) | ATP + Ammonium + Undecaprenyl-diphospho-N-acetylmuramoyl-(N-acetylglucosamine)-L-alanyl-D-glutamyl-L-lysyl-D-alanyl-D-alanine => ADP + proton + hydrogenphosphate + Undecaprenyl-diphospho-N-acetylmuramoyl-(N-acetylglucosamine)-L-alanyl-D-glutaminyl-L-lysyl-D-alanyl-D-alanine | cytosol | 6.3.1.2 | ECEC1845_RS03140 | -
HBCD: 3-hydroxybutyryl-CoA dehydrogenase | 3-hydroxyadipyl-CoA + Nicotinamide adenine dinucleotide => 2 proton + Nicotinamide adenine dinucleotide - reduced + 3-Oxoadipyl-CoA | cytosol | 1.1.1.157 | - | -
HDG3PACT: Hexadecanoyl(palmitoyl)-glycerol-3-phosphate O-acyltransferase | Glycerol 3-phosphate + fa6coa,Iso-C16:0 CoA Isohexadecanoyl-CoA <=> 1-hexadecanoyl-sn-glycerol 3-phosphate + Coenzyme A | cytosol | - | (ECEC1845_RS02250 or WP_001272796.1) or (ECEC1845_RS18560 and ECEC1845_RS07240) | -
PGAMT: phosphoglucosamine mutase | D-Glucosamine 1-phosphate <=> D-Glucosamine 6-phosphate | cytosol | 5.4.2.10 | 1005540.3.3840_3.peg | -
SGAT: Stearoyl-glycerol-3-phosphate O-acyltransferase | Glycerol 3-phosphate + Stearoyl-CoA (n-C18:0CoA) => 1-octadecanoyl-sn-glycerol 3-phosphate + Coenzyme A | cytosol | - | (ECEC1845_RS02250 or WP_001272796.1) or (ECEC1845_RS18560 and ECEC1845_RS07240) | -
TDG3PACT: Tetradecanoyl-CoA(myristoyl)-glycerol-3-phosphate O-acyltransferase | Glycerol 3-phosphate + Tetradecanoyl-CoA (n-C14:0CoA) <=> 1-tetradecanoyl-sn-glycerol 3-phosphate + Coenzyme A | cytosol | - | (ECEC1845_RS02250 or WP_001272796.1) or (ECEC1845_RS07240 and ECEC1845_RS18560) | -
TDPAGTA: dTDP-4-amino-4,6-dideoxy-D-glucose transaminase | dTDP-4-dehydro-6-deoxy-alpha-D-glucose(2-) + L-glutamate => 2-Oxoglutarate + dTDP-4-amino-4,6-dideoxy-D-galactose | cytosol | 2.6.1.59 | ECEC1845_RS03505 | -
TDPADGAT: dTDP-4-amino-4,6-dideoxy-D-glucose acetyltransferase | Acetyl-CoA + dTDP-4-amino-4,6-dideoxy-D-galactose => Coenzyme A + dTDP-4-acetamido-4,6-dideoxy-D-galactose + proton | cytosol | 2.3.1.210 | ECEC1845_RS03510 | -
TDPDRE: DTDP-4-Dehydrorhamnose 3, 5-Epimerase | dTDP-4-dehydro-6-deoxy-alpha-D-glucose(2-) => dTDP-4-dehydro-6-deoxy-L-mannose(2-) | cytosol | 5.1.3.13 | - | -
TECA5S140: myristoyl-lipoteichoic acid synthesis (n=24), linked, N-acetylglucosamine substituted | Myristoyllipoteichoic acid (n=24), linked, unsubstituted + 24 UDP-N-acetyl-alpha-D-glucosamine(2-) <=> 24 proton + Myristoyllipoteichoic acid (n=24), linked, N-acetyl-D-glucosamine + 24 UDP | cytosol | 2.7.8.- | ECEC1845_RS03540 | -
TECA5S160: palmitoyl-lipoteichoic acid synthesis (n=24), linked, N-acetylglucosamine substituted | Palmitoyllipoteichoic acid (n=24), linked, unsubstituted + 24 UDP-N-acetyl-alpha-D-glucosamine(2-) <=> 24 proton + Palmitoyllipoteichoic acid (n=24), linked, N-acetyl-D-glucosamine + 24 UDP | cytosol | 2.7.8.- | ECEC1845_RS03540 | -
TECA5S180: stearoyl-lipoteichoic acid synthesis (n=24), linked, N-acetylglucosamine substituted | Stearoyllipoteichoic acid (n=24), linked, unsubstituted + 24 UDP-N-acetyl-alpha-D-glucosamine(2-) <=> 24 proton + Stearoyllipoteichoic acid (n=24), linked, N-acetyl-D-glucosamine + 24 UDP | cytosol | 2.7.8.- | ECEC1845_RS03540 | -
TECA5SAI15: anteisopentadecanoyl-lipoteichoic acid synthesis (n=24), linked, N-acetylglucosamine substituted | Anteisopentadecanoyllipoteichoic acid (n=24), linked, unsubstituted + 24 UDP-N-acetyl-alpha-D-glucosamine(2-) <=> Anteisopentadecanoyllipoteichoic acid (n=24), linked, N-acetyl-D-glucosamine + 24 proton + 24 UDP | cytosol | 2.7.8.- | ECEC1845_RS03540 | -
TECA5SAI17: anteisoheptadecanoyl-lipoteichoic acid synthesis (n=24), linked, N-acetylglucosamine substituted | Anteisoheptadecanoyllipoteichoic acid (n=24), linked, unsubstituted + 24 UDP-N-acetyl-alpha-D-glucosamine(2-) <=> Anteisoheptadecanoyllipoteichoic acid (n=24), linked, N-acetyl-D-glucosamine + 24 proton + 24 UDP | cytosol | 2.7.8.- | ECEC1845_RS03540 | -
TECA5SI14: isotetradecanoyl-lipoteichoic acid synthesis (n=24), linked, N-acetylglucosamine substituted | Isotetradecanoyllipoteichoic acid (n=24), linked, unsubstituted + 24 UDP-N-acetyl-alpha-D-glucosamine(2-) <=> 24 proton + Isotetradecanoyllipoteichoic acid (n=24), linked, N-acetyl-D-glucosamine + 24 UDP | cytosol | 2.7.8.- | ECEC1845_RS03540 | -
TECA5SI15: isopentadecanoyl-lipoteichoic acid synthesis (n=24), linked, N-acetylglucosamine substituted | Isopentadecanoyllipoteichoic acid (n=24), linked, unsubstituted + 24 UDP-N-acetyl-alpha-D-glucosamine(2-) <=> 24 proton + Isopentadecanoyllipoteichoic acid (n=24), linked, N-acetyl-D-glucosamine + 24 UDP | cytosol | 2.7.8.- | ECEC1845_RS03540 | -
TECA5SI16: isohexadecanoyl-lipoteichoic acid synthesis (n=24), linked, N-acetylglucosamine substituted | Isohexadecanoyllipoteichoic acid (n=24), linked, unsubstituted + 24 UDP-N-acetyl-alpha-D-glucosamine(2-) <=> 24 proton + Isohexadecanoyllipoteichoic acid (n=24), linked, N-acetyl-D-glucosamine + 24 UDP | cytosol | 2.7.8.- | ECEC1845_RS03540 | -
TECA5SI17: isoheptadecanoyl-lipoteichoic acid synthesis (n=24), linked, N-acetylglucosamine substituted | Isoheptadecanoyllipoteichoic acid (n=24), linked, unsubstituted + 24 UDP-N-acetyl-alpha-D-glucosamine(2-) <=> 24 proton + Isoheptadecanoyllipoteichoic acid (n=24), linked, N-acetyl-D-glucosamine + 24 UDP | cytosol | 2.7.8.- | ECEC1845_RS03540 | -
UAPGR: UDP-N-acetylenolpyruvoylglucosamine reductase | proton + Nicotinamide adenine dinucleotide phosphate - reduced + UDP-N-acetyl-3-O-(1-carboxyvinyl)-D-glucosamine => Nicotinamide adenine dinucleotide phosphate + UDP-N-acetylmuramate | cytosol | 1.1.1.158 | WP_001016661.1 or ECEC1845_RS02600 | -
UAMAS: UDP-N-acetylmuramoyl-L-alanine synthetase | L-alanine + ATP + UDP-N-acetylmuramate => ADP + proton + hydrogenphosphate + UDP-N-acetylmuramoyl-L-alanine | cytosol | 6.3.2.8 | ECEC1845_RS24565 or (WP_000044848.1 or WP_000919231.1) | -
UAMAGS: UDP-N-acetylmuramoyl-L-alanyl-D-glutamate synthetase | ATP + D-Glutamate + UDP-N-acetylmuramoyl-L-alanine => ADP + proton + hydrogenphosphate + UDP-N-acetylmuramoyl-L-alanyl-D-glutamate | cytosol | 6.3.2.9 | ECEC1845_RS24580 | -
AMAGLL: UDP-N-acetylmuramoyl-L-alanyl-D-glutamate:L-lysine ligase | ATP + L-lysine + UDP-N-acetylmuramoyl-L-alanyl-D-glutamate <=> ADP + proton + hydrogenphosphate + UDP-N-acetylmuramoyl-L-alanyl-alpha-D-glutamyl-L-lysine | cytosol | - | ECEC1845_RS07945 or WP_000192748.1 | -
UAAGDS: UDP-N-acetylmuramoyl-L-alanyl-D-glutamyl-meso-2,6-diaminopimelate synthetase | meso-2,6-Diaminoheptanedioate + ATP + UDP-N-acetylmuramoyl-L-alanyl-D-glutamate => ADP + proton + hydrogenphosphate + UDP-N-acetylmuramoyl-L-alanyl-D-gamma-glutamyl-meso-2,6-diaminopimelate | cytosol | 6.3.2.13 | ECEC1845_RS24595 | -
UGMDDS: UDP-N-acetylmuramoyl-L-alanyl-D-glutamyl-meso-2,6-diaminopimeloyl-D-alanyl-D-alanine synthetase | D-Alanyl-D-alanine + ATP + UDP-N-acetylmuramoyl-L-alanyl-D-gamma-glutamyl-meso-2,6-diaminopimelate => ADP + proton + hydrogenphosphate + UDP-N-acetylmuramoyl-L-alanyl-D-glutamyl-meso-2,6-diaminopimeloyl-D-alanyl-D-alanine | cytosol | 6.3.2.15 | - | -
PAPPT3: phospho-N-acetylmuramoyl-pentapeptide-transferase (meso-2,6-diaminopimelate) | Undecaprenyl phosphate + UDP-N-acetylmuramoyl-L-alanyl-D-glutamyl-meso-2,6-diaminopimeloyl-D-alanyl-D-alanine => Undecaprenyl-diphospho-N-acetylmuramoyl-L-alanyl-D-glutamyl-meso-2,6-diaminopimeloyl-D-alanyl-D-alanine + UMP | cytosol | 2.7.8.13 | ECEC1845_RS24585 or WP_000964134.1 | -
UAGPT3: UDP-N-acetylglucosamine-N-acetylmuramyl-(pentapeptide)pyrophosphoryl-undecaprenol N-acetylglucosamine transferase | UDP-N-acetyl-alpha-D-glucosamine(2-) + Undecaprenyl-diphospho-N-acetylmuramoyl-L-alanyl-D-glutamyl-meso-2,6-diaminopimeloyl-D-alanyl-D-alanine => proton + Undecaprenyl-diphospho-N-acetylmuramoyl-(N-acetylglucosamine)-L-ala-D-glu-meso-2,6-diaminopimeloyl-D-ala-D-ala + UDP | cytosol | 2.4.1.227 | WP_001275836.1 or ECEC1845_RS24570 | -
GLNSP3: glutamine synthetase (uaagmda) | ATP + Ammonium + Undecaprenyl-diphospho-N-acetylmuramoyl-(N-acetylglucosamine)-L-ala-D-glu-meso-2,6-diaminopimeloyl-D-ala-D-ala => ADP + proton + hydrogenphosphate + Undecaprenyl-diphospho-N-acetylmuramoyl-(N-acetylglucosamine)-L-alanyl-D-glutaminyl-meso-2,6-diaminopimeloyl-D-alanyl-D-alanine | cytosol | 6.3.1.2 | ECEC1845_RS03140 | -
PEPGLY: Peptidoglycan subunit synthesis | Peptidoglycan polymer (n-1 subunits) + proton + Undecaprenyl-diphospho-N-acetylmuramoyl-(N-acetylglucosamine)-L-ala-D-glu-meso-2,6-diaminopimeloyl-D-ala-D-ala => Peptidoglycan polymer (n subunits) + Carbon dioxide + Undecaprenyl diphosphate | cytosol | - | ECEC1845_RS24295 or ECEC1845_RS05765 | -
UDCPDP: undecaprenyl-diphosphatase | Water + Undecaprenyl diphosphate => proton + hydrogenphosphate + Undecaprenyl phosphate | cytosol | 3.6.1.27 | WP_001281927.1 or WP_001301859.1 or ECEC1845_RS07250 | -
ACGAMT: UDP-N-acetylglucosamine:undecaprenylphosphate N-acetylglucosamine -1-phosphate transferase | UDP-N-acetyl-alpha-D-glucosamine(2-) + Undecaprenyl phosphate => UMP + Undecaprenyl diphospho N-acetyl-glucosamine | cytosol | 2.7.8.33 | ECEC1845_RS03540 | -
PAPPT2: phospho-N-acetylmuramoyl-pentapeptide-transferase (gamma-glutamate) | UDP-N-acetylmuramoyl-L-alanyl-gamma-D-glutamyl-L-lysyl-D-alanyl-D-alanine + Undecaprenyl phosphate => Undecaprenyl-diphospho-N-acetylmuramoyl-L-alanyl-gamma-D-glutamyl-L-lysyl-D-alanyl-D-alanine + UMP | cytosol | 2.7.8.13 | WP_000964134.1 or ECEC1845_RS24585 | -
UAGPT2: UDP-N-acetylglucosamine-N-acetylmuramyl-(pentapeptide)pyrophosphoryl-undecaprenol N-acetylglucosamine transferase | Undecaprenyl-diphospho-N-acetylmuramoyl-L-alanyl-gamma-D-glutamyl-L-lysyl-D-alanyl-D-alanine + UDP-N-acetyl-alpha-D-glucosamine(2-) => proton + Undecaprenyl-diphospho-N-acetylmuramoyl-(N-acetylglucosamine)-L-alanyl-gamma-D-glutamyl-L-lysyl-D-alanyl-D-alanine + UDP | cytosol | 2.4.1.227 | WP_001275836.1 or ECEC1845_RS24570 | -
GLNSP2: glutamine synthetase (uaaGgla) | ATP + Ammonium + Undecaprenyl-diphospho-N-acetylmuramoyl-(N-acetylglucosamine)-L-alanyl-gamma-D-glutamyl-L-lysyl-D-alanyl-D-alanine => ADP + proton + hydrogenphosphate + Undecaprenyl-diphospho-N-acetylmuramoyl-(N-acetylglucosamine)-L-alanyl-D-isoglutaminyl-L-lysyl-D-alanyl-D-alanine | cytosol | 6.3.1.2 | ECEC1845_RS03140 | -
UDCPDPS: Undecaprenyl diphosphate synthase | Farnesyl diphosphate + 8 Isopentenyl diphosphate => 8 Diphosphate + Undecaprenyl diphosphate | cytosol | 2.5.1.31 | ECEC1845_RS24180 | -
URFGTT | 2-Octaprenyl-6-methoxy-1,4-benzoquinone + S-Adenosyl-L-methionine => 2-Octaprenyl-3-methyl-6-methoxy-1,4-benzoquinone + S-Adenosyl-L-homocysteine + proton | cytosol | 2.1.1.- | 1005540.3.4559_13.peg | -